One subsystem of Lactobacillus iners UPII 60-B (Tjmoutinho/Lactobacillus), a genome-scale metabolic model of Lactobacillus iners: 6 reactions and 1 gene.
The model file names no subsystems; reactions are grouped by the subsystem or pathway that their identifiers have in BiGG, VMH, KEGG or MetaCyc, so a group may be only a fragment of its pathway.

1. Hexanoyl-CoA:acetyl-CoA C-acyltransferase, EC 2.3.1.16
   Acetyl-CoA + Hexanoyl-CoA <-> CoA + 3-Oxooctanoyl-CoA  (cytosol)
   Genes: 928328_._3_._peg_._815

2. Octanoyl-CoA:acetyl-CoA C-acyltransferase, EC 2.3.1.16
   Acetyl-CoA + Octanoyl-CoA <-> CoA + 3-Oxodecanoyl-CoA  (cytosol)
   Genes: 928328_._3_._peg_._815

3. myristoyl-CoA:acetylCoA C-myristoyltransferase, EC 2.3.1.155, 2.3.1.16
   Acetyl-CoA + Myristoyl-CoA <-> CoA + 3-Oxopalmitoyl-CoA  (cytosol)
   Genes: 928328_._3_._peg_._815

4. Decanoyl-CoA:acetyl-CoA C-acyltransferase, EC 2.3.1.16
   Acetyl-CoA + Decanoyl-CoA <-> CoA + 3-Oxododecanoyl-CoA  (cytosol)
   Genes: 928328_._3_._peg_._815

5. butanoyl-CoA:acetyl-CoA C-butanoyltransferase, EC 2.3.1.16, 2.3.1.9
   Acetyl-CoA + Butyryl-CoA <-> CoA + 3-Oxohexanoyl-CoA  (cytosol)
   Genes: 928328_._3_._peg_._815 or 928328_._3_._peg_._815

6. Lauroyl-CoA:acetyl-CoA C-acyltransferase, EC 2.3.1.16
   Acetyl-CoA + Lauroyl-CoA <-> CoA + 3-Oxotetradecanoyl-CoA  (cytosol)
   Genes: 928328_._3_._peg_._815

Subsystem: Fatty acid elongation